Path2Models BMID000000142168: Tyrosine metabolism
Organism: Helicobacter pylori (strain Lithuania75)
3 reactions and 1 gene.
The model assigns no subsystems; reactions are grouped by the KEGG pathway of their KEGG reaction, so a group may be only a fragment of its pathway. Arrows are two-way because the pipeline did not curate directions.

- 2-oxoglutarate + L-tyrosine zwitterion <=> 3-(4-hydroxyphenyl)pyruvate + L-glutamate in the intracellular. L-tyrosine:2-oxoglutarate aminotransferase (EC 2.6.1.1, 2.6.1.5, 2.6.1.57, 2.6.1.9), encoded by HPLT_03350.
- H(+) + H2O + dioxygen + L-tyrosine zwitterion <=> H(+) + NH4(+) + 3-(4-hydroxyphenyl)pyruvate + hydrogen peroxide in the intracellular. L-Tyrosine:oxygen oxidoreductase (deaminating) (EC 1.4.3.2), encoded by HPLT_03350.
- pyruvate + L-tyrosine zwitterion <=> 3-(4-hydroxyphenyl)pyruvate + L-alanine zwitterion in the intracellular. L-tyrosine:pyruvate aminotransferase (EC 2.6.1.58), encoded by HPLT_03350.